A KEGG organism pathway
Organism: Cellulomonas flavigena (Prokaryotes > Bacteria > Actinomycetota > Cellulomonas)
Derived from the reference map by orthology, which does not show that the pathway is active here.

Reaction sequence 1 (genes listed for only part of it):
1) Palmitoyl-CoA => trans-Hexadec-2-enoyl-CoA. Palmitoyl-CoA + FAD <=> trans-Hexadec-2-enoyl-CoA + FADH2 (R01279, EC 1.3.3.6). Catalysed by acyl-CoA oxidase: Cfla_2935.
2) trans-Hexadec-2-enoyl-CoA <=> (S)-3-Hydroxyhexadecanoyl-CoA. Reaction R04738. No gene is listed for this step.
3) (S)-3-Hydroxyhexadecanoyl-CoA <=> 3-Oxopalmitoyl-CoA. Reaction R04737. No gene is listed for this step.
4) 3-Oxopalmitoyl-CoA <=> Tetradecanoyl-CoA + Acetyl-CoA. Tetradecanoyl-CoA + Acetyl-CoA <=> CoA + 3-Oxopalmitoyl-CoA (R03991, EC 2.3.1.16). Catalysed by acetyl-CoA acyltransferase: Cfla_1725.
5) Tetradecanoyl-CoA => trans-Tetradec-2-enoyl-CoA. Tetradecanoyl-CoA + FAD <=> trans-Tetradec-2-enoyl-CoA + FADH2 (R03990, EC 1.3.3.6). Catalysed by acyl-CoA oxidase: Cfla_2935.
6) trans-Tetradec-2-enoyl-CoA <=> (S)-3-Hydroxytetradecanoyl-CoA. Reaction R04740. No gene is listed for this step.
7) (S)-3-Hydroxytetradecanoyl-CoA <=> 3-Oxotetradecanoyl-CoA. Reaction R04739. No gene is listed for this step.
8) 3-Oxotetradecanoyl-CoA <=> Lauroyl-CoA + Acetyl-CoA. Lauroyl-CoA + Acetyl-CoA <=> CoA + 3-Oxotetradecanoyl-CoA (R03858, EC 2.3.1.16). Catalysed by acetyl-CoA acyltransferase: Cfla_1725.
9) Lauroyl-CoA => 2-trans-Dodecenoyl-CoA. Lauroyl-CoA + FAD <=> 2-trans-Dodecenoyl-CoA + FADH2 (R03857, EC 1.3.3.6). Catalysed by acyl-CoA oxidase: Cfla_2935.
10) 2-trans-Dodecenoyl-CoA <=> (S)-3-Hydroxydodecanoyl-CoA. Reaction R04170. No gene is listed for this step.
11) (S)-3-Hydroxydodecanoyl-CoA <=> 3-Oxododecanoyl-CoA. Reaction R04741. No gene is listed for this step.
12) 3-Oxododecanoyl-CoA <=> Decanoyl-CoA + Acetyl-CoA. Decanoyl-CoA + Acetyl-CoA <=> CoA + 3-Oxododecanoyl-CoA (R04742, EC 2.3.1.16). Catalysed by acetyl-CoA acyltransferase: Cfla_1725.
13) Decanoyl-CoA => trans-Dec-2-enoyl-CoA. Decanoyl-CoA + FAD <=> trans-Dec-2-enoyl-CoA + FADH2 (R04754, EC 1.3.3.6). Catalysed by acyl-CoA oxidase: Cfla_2935.
14) trans-Dec-2-enoyl-CoA <=> (S)-Hydroxydecanoyl-CoA. Reaction R04744. No gene is listed for this step.
15) (S)-Hydroxydecanoyl-CoA <=> 3-Oxodecanoyl-CoA. Reaction R04743. No gene is listed for this step.
16) 3-Oxodecanoyl-CoA <=> Octanoyl-CoA + Acetyl-CoA. Octanoyl-CoA + Acetyl-CoA <=> CoA + 3-Oxodecanoyl-CoA (R03778, EC 2.3.1.16). Catalysed by acetyl-CoA acyltransferase: Cfla_1725.
17) Octanoyl-CoA => trans-Oct-2-enoyl-CoA. Octanoyl-CoA + FAD <=> trans-Oct-2-enoyl-CoA + FADH2 (R03777, EC 1.3.3.6). Catalysed by acyl-CoA oxidase: Cfla_2935.
18) trans-Oct-2-enoyl-CoA <=> (S)-3-Hydroxyoctanoyl-CoA. Reaction R04746. No gene is listed for this step.
19) (S)-3-Hydroxyoctanoyl-CoA <=> 3-Oxooctanoyl-CoA. Reaction R04745. No gene is listed for this step.
20) 3-Oxooctanoyl-CoA <=> Hexanoyl-CoA + Acetyl-CoA. Hexanoyl-CoA + Acetyl-CoA <=> CoA + 3-Oxooctanoyl-CoA (R04747, EC 2.3.1.16). Catalysed by acetyl-CoA acyltransferase: Cfla_1725.
21) Hexanoyl-CoA => trans-Hex-2-enoyl-CoA. Hexanoyl-CoA + FAD <=> trans-Hex-2-enoyl-CoA + FADH2 (R04751, EC 1.3.3.6). Catalysed by acyl-CoA oxidase: Cfla_2935.
22) trans-Hex-2-enoyl-CoA <=> (S)-Hydroxyhexanoyl-CoA. Reaction R04749. No gene is listed for this step.
23) (S)-Hydroxyhexanoyl-CoA <=> 3-Oxohexanoyl-CoA. Reaction R04748. No gene is listed for this step.
24) 3-Oxohexanoyl-CoA <=> Butanoyl-CoA + Acetyl-CoA. Acetyl-CoA + Butanoyl-CoA <=> CoA + 3-Oxohexanoyl-CoA (R01177, EC 2.3.1.16, 2.3.1.9). Catalysed by acetyl-CoA C-acetyltransferase: Cfla_0291, Cfla_2937; acetyl-CoA acyltransferase: Cfla_1725.
25) Butanoyl-CoA <=> Crotonoyl-CoA. Butanoyl-CoA + FAD <=> FADH2 + Crotonoyl-CoA (R01175, EC 1.3.3.6). Catalysed by acyl-CoA oxidase: Cfla_2935.
26) Crotonoyl-CoA <=> (S)-3-Hydroxybutanoyl-CoA. Reaction R03026. No gene is listed for this step.
27) (S)-3-Hydroxybutanoyl-CoA <=> Acetoacetyl-CoA. Reaction R01975. No gene is listed for this step.
28) Acetoacetyl-CoA <=> Acetyl-CoA. 2 Acetyl-CoA <=> CoA + Acetoacetyl-CoA (R00238, EC 2.3.1.16, 2.3.1.9). Catalysed by acetyl-CoA C-acetyltransferase: Cfla_0291, Cfla_2937; acetyl-CoA acyltransferase: Cfla_1725.

Reaction sequence 2 (genes listed for only part of it):
1) Acetyl-CoA => Malonyl-CoA. ATP + Acetyl-CoA + HCO3- <=> ADP + Orthophosphate + Malonyl-CoA (R00742, EC 6.4.1.2). Catalysed by acetyl-CoA/propionyl-CoA/long-chain acyl-CoA carboxylase, biotin carboxylase, biotin carboxyl carrier protein: Cfla_1034.
2) Malonyl-CoA => Malonyl-[acyl-carrier protein]. Malonyl-CoA + Acyl-carrier protein <=> CoA + Malonyl-[acyl-carrier protein] (R01626, EC 2.3.1.39). Catalysed by [acyl-carrier-protein] S-malonyltransferase: Cfla_2150.
3) From the substrate of step 1: Acetyl-CoA => Acetyl-[acyl-carrier protein]. Reaction R01624. No gene is listed for this step.
4) Acetyl-[acyl-carrier protein] + Malonyl-[acyl-carrier protein] => Acetoacetyl-[acp]. Acetyl-[acyl-carrier protein] + Malonyl-[acyl-carrier protein] <=> Acetoacetyl-[acp] + CO2 + Acyl-carrier protein (R04355, EC 2.3.1.179). Catalysed by 3-oxoacyl-[acyl-carrier-protein] synthase II: Cfla_2153.
* Alternative to steps 3-4: Acetyl-CoA + Malonyl-[acyl-carrier protein] => Acetoacetyl-[acp]. Acetyl-CoA + Malonyl-[acyl-carrier protein] <=> Acetoacetyl-[acp] + CoA + CO2 (R10707, EC 2.3.1.180). Catalysed by 3-oxoacyl-[acyl-carrier-protein] synthase III: Cfla_0390, Cfla_2151.

Further reactions:
* Acetoacetyl-[acp] => (3R)-3-Hydroxybutanoyl-[acyl-carrier protein]. (3R)-3-Hydroxybutanoyl-[acyl-carrier protein] + NADP+ <=> Acetoacetyl-[acp] + NADPH + H+ (R04533, EC 1.1.1.100). Catalysed by 3-oxoacyl-[acyl-carrier protein] reductase: Cfla_0237, Cfla_0550, Cfla_2938.
* Butyryl-[acp] + Malonyl-[acyl-carrier protein] => 3-Oxohexanoyl-[acp]. Butyryl-[acp] + Malonyl-[acyl-carrier protein] <=> 3-Oxohexanoyl-[acp] + CO2 + Acyl-carrier protein (R04952, EC 2.3.1.179). Catalysed by 3-oxoacyl-[acyl-carrier-protein] synthase II: Cfla_2153.
* 3-Oxohexanoyl-[acp] => (3R)-3-Hydroxyhexanoyl-[acyl-carrier protein]. (3R)-3-Hydroxyhexanoyl-[acyl-carrier protein] + NADP+ <=> 3-Oxohexanoyl-[acp] + NADPH + H+ (R04953, EC 1.1.1.100). Catalysed by 3-oxoacyl-[acyl-carrier protein] reductase: Cfla_0237, Cfla_0550, Cfla_2938.
* Hexanoyl-[acp] + Malonyl-[acyl-carrier protein] => 3-Oxooctanoyl-[acp]. Hexanoyl-[acp] + Malonyl-[acyl-carrier protein] <=> 3-Oxooctanoyl-[acp] + CO2 + Acyl-carrier protein (R04957, EC 2.3.1.179). Catalysed by 3-oxoacyl-[acyl-carrier-protein] synthase II: Cfla_2153.
* 3-Oxooctanoyl-[acp] => (3R)-3-Hydroxyoctanoyl-[acyl-carrier protein]. (3R)-3-Hydroxyoctanoyl-[acyl-carrier protein] + NADP+ <=> 3-Oxooctanoyl-[acp] + NADPH + H+ (R04536, EC 1.1.1.100). Catalysed by 3-oxoacyl-[acyl-carrier protein] reductase: Cfla_0237, Cfla_0550, Cfla_2938.
* Octanoyl-[acp] + Malonyl-[acyl-carrier protein] => 3-Oxodecanoyl-[acp]. Octanoyl-[acp] + Malonyl-[acyl-carrier protein] <=> 3-Oxodecanoyl-[acp] + CO2 + Acyl-carrier protein (R04960, EC 2.3.1.179). Catalysed by 3-oxoacyl-[acyl-carrier-protein] synthase II: Cfla_2153.
* 3-Oxodecanoyl-[acp] => (3R)-3-Hydroxydecanoyl-[acyl-carrier protein]. (3R)-3-Hydroxydecanoyl-[acyl-carrier protein] + NADP+ <=> 3-Oxodecanoyl-[acp] + NADPH (R04534, EC 1.1.1.100). Catalysed by 3-oxoacyl-[acyl-carrier protein] reductase: Cfla_0237, Cfla_0550, Cfla_2938.
* Decanoyl-[acp] + Malonyl-[acyl-carrier protein] => 3-Oxododecanoyl-[acp]. Decanoyl-[acp] + Malonyl-[acyl-carrier protein] <=> 3-Oxododecanoyl-[acp] + CO2 + Acyl-carrier protein (R04963, EC 2.3.1.179). Catalysed by 3-oxoacyl-[acyl-carrier-protein] synthase II: Cfla_2153.
* 3-Oxododecanoyl-[acp] => (3R)-3-Hydroxydodecanoyl-[acyl-carrier protein]. (3R)-3-Hydroxydodecanoyl-[acyl-carrier protein] + NADP+ <=> 3-Oxododecanoyl-[acp] + NADPH + H+ (R04964, EC 1.1.1.100). Catalysed by 3-oxoacyl-[acyl-carrier protein] reductase: Cfla_0237, Cfla_0550, Cfla_2938.
* Dodecanoyl-[acyl-carrier protein] + Malonyl-[acyl-carrier protein] => 3-Oxotetradecanoyl-[acp]. Dodecanoyl-[acyl-carrier protein] + Malonyl-[acyl-carrier protein] <=> 3-Oxotetradecanoyl-[acp] + CO2 + Acyl-carrier protein (R04726, EC 2.3.1.179). Catalysed by 3-oxoacyl-[acyl-carrier-protein] synthase II: Cfla_2153.
* 3-Oxotetradecanoyl-[acp] => (3R)-3-Hydroxytetradecanoyl-[acyl-carrier protein]. (3R)-3-Hydroxytetradecanoyl-[acyl-carrier protein] + NADP+ <=> 3-Oxotetradecanoyl-[acp] + NADPH + H+ (R04566, EC 1.1.1.100). Catalysed by 3-oxoacyl-[acyl-carrier protein] reductase: Cfla_0237, Cfla_0550, Cfla_2938.
* Tetradecanoyl-[acp] + Malonyl-[acyl-carrier protein] => 3-Oxohexadecanoyl-[acp]. Tetradecanoyl-[acp] + Malonyl-[acyl-carrier protein] <=> 3-Oxohexadecanoyl-[acp] + CO2 + Acyl-carrier protein (R04968, EC 2.3.1.179). Catalysed by 3-oxoacyl-[acyl-carrier-protein] synthase II: Cfla_2153.
* 3-Oxohexadecanoyl-[acp] => (3R)-3-Hydroxypalmitoyl-[acyl-carrier protein]. (3R)-3-Hydroxypalmitoyl-[acyl-carrier protein] + NADP+ <=> 3-Oxohexadecanoyl-[acp] + NADPH + H+ (R04543, EC 1.1.1.100). Catalysed by 3-oxoacyl-[acyl-carrier protein] reductase: Cfla_0237, Cfla_0550, Cfla_2938.
* (6Z,9Z,12Z,15Z,18Z,21Z)-Tetracosahexaenoyl-CoA => (2E,6Z,9Z,12Z,15Z,18Z,21Z)-Tetracosaheptaenoyl-CoA. (6Z,9Z,12Z,15Z,18Z,21Z)-Tetracosahexaenoyl-CoA + Oxygen <=> (2E,6Z,9Z,12Z,15Z,18Z,21Z)-Tetracosaheptaenoyl-CoA + Hydrogen peroxide (R07934, EC 1.3.3.6). Catalysed by acyl-CoA oxidase: Cfla_2935.
* (6Z,9Z,12Z,15Z,18Z)-Tetracosapentaenoyl-CoA => (2E,6Z,9Z,12Z,15Z,18Z)-Tetracosahexaenoyl-CoA. (6Z,9Z,12Z,15Z,18Z)-Tetracosapentaenoyl-CoA + Oxygen <=> (2E,6Z,9Z,12Z,15Z,18Z)-Tetracosahexaenoyl-CoA + Hydrogen peroxide (R07950, EC 1.3.3.6). Catalysed by acyl-CoA oxidase: Cfla_2935.
* Hexadecanoic acid => Palmitoyl-CoA. ATP + Hexadecanoic acid + CoA <=> AMP + Palmitoyl-CoA + Diphosphate (R01280, EC 6.2.1.3). Catalysed by long-chain-fatty-acid---CoA ligase: Cfla_1185, Cfla_1398, Cfla_2070.
* Hexadecanoyl-[acp] => 3-Oxostearoyl-[acp]. Hexadecanoyl-[acp] + Malonyl-[acyl-carrier protein] <=> 3-Oxostearoyl-[acp] + Acyl-carrier protein + CO2 (R07762, EC 2.3.1.179). Catalysed by 3-oxoacyl-[acyl-carrier-protein] synthase II: Cfla_2153.
* 3-Oxostearoyl-[acp] => (3R)-3-Hydroxyoctadecanoyl-[acyl-carrier protein]. 3-Oxostearoyl-[acp] + NADPH + H+ <=> (3R)-3-Hydroxyoctadecanoyl-[acyl-carrier protein] + NADP+ (R07763, EC 1.1.1.100). Catalysed by 3-oxoacyl-[acyl-carrier protein] reductase: Cfla_0237, Cfla_0550, Cfla_2938.

The pathway described above: Fatty acid metabolism - Cellulomonas flavigena
KEGG pathway cfl01212
Class: Pathway map

Modules complete in this genome:
* beta-Oxidation, acyl-CoA synthesis (M00086)
